AGORA2 Salmonella enterica subsp enterica serovar Enteritidis str 561362 9 7: Fatty acid synthesis
Organism: Salmonella enterica subsp enterica serovar Enteritidis str 561362 9 7
127 reactions and 7 genes.

1. 10-methyl-trans-undec-2-enoyl-ACPNAD+ oxidoreductase (A-specific) (EAR10M11x), EC 1.3.1.9
   10-methyl-trans-undec-2-enoyl-ACP + H+ + NADH => 10-methyl-undecanoyl-ACP + NAD+  (cytosol)
   Genes: SEEE6297_RS28960

2. 10-methyl-undecanoyl-ACPmalonyl-[acyl-carrier-protein] C-acyltransferase (decarboxylating) (3OAS10M11), EC 2.3.1.41
   10-methyl-undecanoyl-ACP + H+ + Malonyl-[acyl-carrier protein] => 12-methyl-3-oxo-tridecanoyl-ACP + acyl carrier protein + CO2  (cytosol)
   Genes: SEEE6297_RS26210 and SEEE6297_RS26230

3. 12-methyl-3-oxo-tridecanoyl-ACPNADP+ oxidoreductase (3OAR12M13), EC 1.1.1.100
   12-methyl-3-oxo-tridecanoyl-ACP + H+ + NADPH <=> 12-methyl-3-hydroxy-tridecanoyl-ACP + NADP+  (cytosol)
   Genes: SEEE6297_RS26220

4. Fatty-acyl-ACP synthase (n-C14:0ACP), reversed (FAS140ACPrev)
   acyl carrier protein + CO2 + H2O + Myristoyl-ACP (n-C14:0ACP) + 2 NADP+ => Dodecanoyl-ACP (n-C12:0ACP) + 3 H+ + Malonyl-[acyl-carrier protein] + 2 NADPH  (cytosol)

5. 3-oxoacyl-[acyl-carrier-protein] synthase (n-C14:0) (3OAS140), EC 2.3.1.41
   Dodecanoyl-ACP (n-C12:0ACP) + H+ + Malonyl-[acyl-carrier protein] => 3-Oxotetradecanoyl-[acyl-carrier protein] + acyl carrier protein + CO2  (cytosol)
   Genes: (SEEE6297_RS26210 and SEEE6297_RS26230) or SEEE6297_RS34260

6. 3-oxoacyl-[acyl-carrier-protein] reductase (n-C14:0) (3OAR140), EC 1.1.1.100
   3-Oxotetradecanoyl-[acyl-carrier protein] + H+ + NADPH <=> (R)-3-Hydroxytetradecanoyl-[acyl-carrier protein] + NADP+  (cytosol)
   Genes: SEEE6297_RS26220

7. 3-hydroxyacyl-[acyl-carrier-protein] dehydratase (n-C14:0) (3HAD140), EC 4.2.1.59
   (R)-3-Hydroxytetradecanoyl-[acyl-carrier protein] => H2O + trans-Tetradec-2-enoyl-[acyl-carrier protein]  (cytosol)

8. enoyl-[acyl-carrier-protein] reductase (NADH) (n-C14:0) (EAR140x), EC 1.3.1.9
   H+ + NADH + trans-Tetradec-2-enoyl-[acyl-carrier protein] => Myristoyl-ACP (n-C14:0ACP) + NAD+  (cytosol)
   Genes: SEEE6297_RS28960

9. 3-oxoacyl-[acyl-carrier-protein] synthase (n-C16:0) (3OAS160), EC 2.3.1.41
   H+ + Malonyl-[acyl-carrier protein] + Myristoyl-ACP (n-C14:0ACP) => 3-Oxohexadecanoyl-[acyl-carrier protein] + acyl carrier protein + CO2  (cytosol)
   Genes: (SEEE6297_RS26230 and SEEE6297_RS26210) or SEEE6297_RS34260

10. 3-oxoacyl-[acyl-carrier-protein] reductase (n-C16:0) (3OAR160), EC 1.1.1.100
   3-Oxohexadecanoyl-[acyl-carrier protein] + H+ + NADPH <=> R-3-hydroxypalmitoyl-[acyl-carrier protein] + NADP+  (cytosol)
   Genes: SEEE6297_RS26220

11. 3-hydroxyacyl-[acyl-carrier-protein] dehydratase (n-C16:0) (3HAD160), EC 4.2.1.59
   R-3-hydroxypalmitoyl-[acyl-carrier protein] => H2O + trans-Hexadec-2-enoyl-[acyl-carrier protein]  (cytosol)

12. enoyl-[acyl-carrier-protein] reductase (NADH) (n-C16:0) (EAR160x), EC 1.3.1.9
   H+ + NADH + trans-Hexadec-2-enoyl-[acyl-carrier protein] => NAD+ + Palmitoyl-ACP (n-C16:0ACP)  (cytosol)
   Genes: SEEE6297_RS28960

13. 3-oxoacyl-[acyl-carrier-protein] synthase (n-C18:0) (3OAS180), EC 2.3.1.41
   H+ + Malonyl-[acyl-carrier protein] + Palmitoyl-ACP (n-C16:0ACP) => 3-Oxooctadecanoyl-[acyl-carrier protein] + acyl carrier protein + CO2  (cytosol)
   Genes: SEEE6297_RS26230 and SEEE6297_RS26210

14. 3-oxoacyl-[acyl-carrier-protein] reductase (n-C18:0) (3OAR180), EC 1.1.1.100
   3-Oxooctadecanoyl-[acyl-carrier protein] + H+ + NADPH <=> (R)-3-Hydroxyoctadecanoyl-[acyl-carrier protein] + NADP+  (cytosol)
   Genes: SEEE6297_RS26220

15. 3-hydroxyacyl-[acyl-carrier-protein] dehydratase (n-C18:0) (3HAD180), EC 4.2.1.59
   (R)-3-Hydroxyoctadecanoyl-[acyl-carrier protein] => H2O + trans-octadec-2-enoyl-[acyl-carrier protein]  (cytosol)

16. enoyl-[acyl-carrier-protein] reductase (NADH) (n-C18:0) (EAR180x), EC 1.3.1.9
   H+ + NADH + trans-octadec-2-enoyl-[acyl-carrier protein] => NAD+ + Octadecanoyl-ACP (n-C18:0ACP)  (cytosol)
   Genes: SEEE6297_RS28960

17. 3-oxoacyl-[acyl-carrier-protein] synthase (n-C10:0) (3OAS100), EC 2.3.1.41
   H+ + Malonyl-[acyl-carrier protein] + Octanoyl-ACP (n-C8:0ACP) => 3-Oxodecanoyl-[acyl-carrier protein] + acyl carrier protein + CO2  (cytosol)
   Genes: (SEEE6297_RS26210 and SEEE6297_RS26230) or SEEE6297_RS34260

18. 3-oxoacyl-[acyl-carrier-protein] reductase (n-C10:0) (3OAR100), EC 1.1.1.100
   3-Oxodecanoyl-[acyl-carrier protein] + H+ + NADPH <=> (R)-3-Hydroxydecanoyl-[acyl-carrier protein] + NADP+  (cytosol)
   Genes: SEEE6297_RS26220

19. 3-hydroxyacyl-[acyl-carrier-protein] dehydratase (n-C10:0) (3HAD100), EC 4.2.1.59
   (R)-3-Hydroxydecanoyl-[acyl-carrier protein] => H2O + trans-Dec-2-enoyl-[acyl-carrier protein]  (cytosol)

20. enoyl-[acyl-carrier-protein] reductase (NADH) (n-C10:0) (EAR100x), EC 1.3.1.9
   H+ + NADH + trans-Dec-2-enoyl-[acyl-carrier protein] => Decanoyl-ACP (n-C10:0ACP) + NAD+  (cytosol)
   Genes: SEEE6297_RS28960

21. 3-oxoacyl-[acyl-carrier-protein] synthase (n-C12:0) (3OAS120), EC 2.3.1.41
   Decanoyl-ACP (n-C10:0ACP) + H+ + Malonyl-[acyl-carrier protein] => 3-Oxododecanoyl-[acyl-carrier protein] + acyl carrier protein + CO2  (cytosol)
   Genes: (SEEE6297_RS26210 and SEEE6297_RS26230) or SEEE6297_RS34260

22. 3-oxoacyl-[acyl-carrier-protein] reductase (n-C12:0) (3OAR120), EC 1.1.1.100
   3-Oxododecanoyl-[acyl-carrier protein] + H+ + NADPH <=> (R)-3-Hydroxydodecanoyl-[acyl-carrier protein] + NADP+  (cytosol)
   Genes: SEEE6297_RS26220

23. 3-hydroxyacyl-[acyl-carrier-protein] dehydratase (n-C12:0) (3HAD120), EC 4.2.1.59
   (R)-3-Hydroxydodecanoyl-[acyl-carrier protein] => H2O + trans-Dodec-2-enoyl-[acyl-carrier protein]  (cytosol)

24. enoyl-[acyl-carrier-protein] reductase (NADH) (n-C12:0) (EAR120x), EC 1.3.1.9
   H+ + NADH + trans-Dodec-2-enoyl-[acyl-carrier protein] => Dodecanoyl-ACP (n-C12:0ACP) + NAD+  (cytosol)
   Genes: SEEE6297_RS28960

25. 10-methyl-dodecanoyl-ACPmalonyl-[acyl-carrier-protein] C-acyltransferase (decarboxylating) (3OAS10M12), EC 2.3.1.41
   10-methyl-dodecanoyl-ACP + H+ + Malonyl-[acyl-carrier protein] => 12-methyl-3-oxo-tetra-decanoyl-ACP + acyl carrier protein + CO2  (cytosol)
   Genes: SEEE6297_RS26230 and SEEE6297_RS26210

26. 12-methyl-3-oxo-tetra-decanoyl-ACPNADP+ oxidoreductase (3OAR12M14), EC 1.1.1.100
   12-methyl-3-oxo-tetra-decanoyl-ACP + H+ + NADPH <=> 12-methyl-3-hydroxy-tetra-decanoyl-ACP + NADP+  (cytosol)
   Genes: SEEE6297_RS26220

27. 12-methyl-3-hydroxy-tetra-decanoyl-ACP hydro-lyase (3HAD12M14), EC 4.2.1.59
   12-methyl-3-hydroxy-tetra-decanoyl-ACP => 12-methyl-trans-tetra-dec-2-enoyl-ACP + H2O  (cytosol)

28. 12-methyl-trans-tetra-dec-2-enoyl-ACPNAD+ oxidoreductase (A-specific) (EAR12M14x), EC 1.3.1.9
   12-methyl-trans-tetra-dec-2-enoyl-ACP + H+ + NADH => 12-methyl-tetra-decanoyl-ACP + NAD+  (cytosol)
   Genes: SEEE6297_RS28960

29. 12-methyl-tetra-decanoyl-ACPmalonyl-[acyl-carrier-protein] C-acyltransferase (decarboxylating) (3OAS12M14), EC 2.3.1.41
   12-methyl-tetra-decanoyl-ACP + H+ + Malonyl-[acyl-carrier protein] => 14-methyl-3-oxo-hexa-decanoyl-ACP + acyl carrier protein + CO2  (cytosol)
   Genes: SEEE6297_RS26210 and SEEE6297_RS26230

30. 14-methyl-3-oxo-hexa-decanoyl-ACPNADP+ oxidoreductase (3OAR14M16), EC 1.1.1.100
   14-methyl-3-oxo-hexa-decanoyl-ACP + H+ + NADPH <=> 14-methyl-3-hydroxy-hexa-decanoyl-ACP + NADP+  (cytosol)
   Genes: SEEE6297_RS26220

31. 14-methyl-3-hydroxy-hexa-decanoyl-ACP hydro-lyase (3HAD14M16), EC 4.2.1.59
   14-methyl-3-hydroxy-hexa-decanoyl-ACP => 14-methyl-trans-hexa-dec-2-enoyl-ACP + H2O  (cytosol)

32. 14-methyl-trans-hexa-dec-2-enoyl-ACPNAD+ oxidoreductase (A-specific) (EAR14M16x), EC 1.3.1.9
   14-methyl-trans-hexa-dec-2-enoyl-ACP + H+ + NADH => 14-methyl-hexa-decanoyl-ACP + NAD+  (cytosol)
   Genes: SEEE6297_RS28960

33. 11-methyl-dodecanoyl-ACPmalonyl-[acyl-carrier-protein] C-acyltransferase (decarboxylating) (3OAS11M12), EC 2.3.1.41
   11-methyl-dodecanoyl-ACP + H+ + Malonyl-[acyl-carrier protein] => 13-methyl-3-oxo-tetra-decanoyl-ACP + acyl carrier protein + CO2  (cytosol)
   Genes: SEEE6297_RS26210 and SEEE6297_RS26230

34. 13-methyl-3-oxo-tetra-decanoyl-ACPNADP+ oxidoreductase (3OAR13M14), EC 1.1.1.100
   13-methyl-3-oxo-tetra-decanoyl-ACP + H+ + NADPH <=> 13-methyl-3-hydroxy-tetra-decanoyl-ACP + NADP+  (cytosol)
   Genes: SEEE6297_RS26220

35. 13-methyl-3-hydroxy-tetra-decanoyl-ACP hydro-lyase (3HAD13M14), EC 4.2.1.59
   13-methyl-3-hydroxy-tetra-decanoyl-ACP => 13-methyl-trans-tetra-dec-2-enoyl-ACP + H2O  (cytosol)

36. 13-methyl-trans-tetra-dec-2-enoyl-ACPNAD+ oxidoreductase (A-specific) (EAR13M14x), EC 1.3.1.9
   13-methyl-trans-tetra-dec-2-enoyl-ACP + H+ + NADH => 13-methyl-tetra-decanoyl-ACP + NAD+  (cytosol)
   Genes: SEEE6297_RS28960

37. 13-methyl-tetra-decanoyl-ACPmalonyl-[acyl-carrier-protein] C-acyltransferase (decarboxylating) (3OAS13M14), EC 2.3.1.41
   13-methyl-tetra-decanoyl-ACP + H+ + Malonyl-[acyl-carrier protein] => 15-methyl-3-oxo-hexa-decanoyl-ACP + acyl carrier protein + CO2  (cytosol)
   Genes: SEEE6297_RS26230 and SEEE6297_RS26210

38. 15-methyl-3-oxo-hexa-decanoyl-ACPNADP+ oxidoreductase (3OAR15M16), EC 1.1.1.100
   15-methyl-3-oxo-hexa-decanoyl-ACP + H+ + NADPH <=> 15-methyl-3-hydroxy-hexa-decanoyl-ACP + NADP+  (cytosol)
   Genes: SEEE6297_RS26220

39. 15-methyl-3-hydroxy-hexa-decanoyl-ACP hydro-lyase (3HAD15M16), EC 4.2.1.59
   15-methyl-3-hydroxy-hexa-decanoyl-ACP => 15-methyl-trans-hexa-dec-2-enoyl-ACP + H2O  (cytosol)

40. 15-methyl-trans-hexa-dec-2-enoyl-ACPNAD+ oxidoreductase (A-specific) (EAR15M16x), EC 1.3.1.9
   15-methyl-trans-hexa-dec-2-enoyl-ACP + H+ + NADH => 15-methyl-hexa-decanoyl-ACP + NAD+  (cytosol)
   Genes: SEEE6297_RS28960

41. 12-methyl-tridecanoyl-ACPmalonyl-[acyl-carrier-protein] C-acyltransferase (decarboxylating) (3OAS12M13), EC 2.3.1.41
   12-methyl-tridecanoyl-ACP + H+ + Malonyl-[acyl-carrier protein] => 14-methyl-3-oxo-pentadecanoyl-ACP + acyl carrier protein + CO2  (cytosol)
   Genes: SEEE6297_RS26230 and SEEE6297_RS26210

42. 14-methyl-3-oxo-pentadecanoyl-ACPNADP+ oxidoreductase (3OAR14M15), EC 1.1.1.100
   14-methyl-3-oxo-pentadecanoyl-ACP + H+ + NADPH <=> 14-methyl-3-hydroxy-pentadecanoyl-ACP + NADP+  (cytosol)
   Genes: SEEE6297_RS26220

43. 2-methylpropionyl-ACPmalonyl-[acyl-carrier-protein] C-acyltransferase (decarboxylating) (3OAS2M3), EC 2.3.1.41
   2-methylpropionyl-ACP,isobutyryl-ACP + H+ + Malonyl-[acyl-carrier protein] => 4-methyl-3-oxo-pentanoyl-ACP + acyl carrier protein + CO2  (cytosol)
   Genes: SEEE6297_RS26230 and SEEE6297_RS26210

44. 4-methyl-3-oxo-pentanoyl-ACPNADP+ oxidoreductase (3OAR4M5), EC 1.1.1.100
   4-methyl-3-oxo-pentanoyl-ACP + H+ + NADPH <=> 4-methyl-3-hydroxy-pentanoyl-ACP + NADP+  (cytosol)
   Genes: SEEE6297_RS26220

45. 3-methylbutanoyl-ACPmalonyl-[acyl-carrier-protein] C-acyltransferase (decarboxylating) (3OAS3M4), EC 2.3.1.41
   3-methylbutanoyl-ACP,isovaleryl-ACP + H+ + Malonyl-[acyl-carrier protein] => 5-methyl-3-oxo-hexanoyl-ACP + acyl carrier protein + CO2  (cytosol)
   Genes: SEEE6297_RS26230 and SEEE6297_RS26210

46. 5-methyl-3-oxo-hexanoyl-ACPNADP+ oxidoreductase (3OAR5M6), EC 1.1.1.100
   5-methyl-3-oxo-hexanoyl-ACP + H+ + NADPH <=> 5-methyl-3-hydroxy-hexanoyl-ACP + NADP+  (cytosol)
   Genes: SEEE6297_RS26220

47. 5-methyl-3-hydroxy-hexanoyl-ACP hydro-lyase (3HAD5M6), EC 4.2.1.59
   5-methyl-3-hydroxy-hexanoyl-ACP => 5-methyl-trans-hex-2-enoyl-ACP + H2O  (cytosol)

48. 5-methyl-trans-hex-2-enoyl-ACPNAD+ oxidoreductase (A-specific) (EAR5M6x), EC 1.3.1.9
   5-methyl-trans-hex-2-enoyl-ACP + H+ + NADH => 5-methyl-hexanoyl-ACP + NAD+  (cytosol)
   Genes: SEEE6297_RS28960

49. 5-methyl-hexanoyl-ACPmalonyl-[acyl-carrier-protein] C-acyltransferase (decarboxylating) (3OAS5M6), EC 2.3.1.41
   5-methyl-hexanoyl-ACP + H+ + Malonyl-[acyl-carrier protein] => 7-methyl-3-oxo-octanoyl-ACP + acyl carrier protein + CO2  (cytosol)
   Genes: SEEE6297_RS26210 and SEEE6297_RS26230

50. 7-methyl-3-oxo-octanoyl-ACPNADP+ oxidoreductase (3OAR7M8), EC 1.1.1.100
   7-methyl-3-oxo-octanoyl-ACP + H+ + NADPH <=> 7-methyl-3-hydroxy-octanoyl-ACP + NADP+  (cytosol)
   Genes: SEEE6297_RS26220

51. 7-methyl-3-hydroxy-octanoyl-ACP hydro-lyase (3HAD7M8), EC 4.2.1.59
   7-methyl-3-hydroxy-octanoyl-ACP => 7-methyl-trans-oct-2-enoyl-ACP + H2O  (cytosol)

52. 7-methyl-trans-oct-2-enoyl-ACPNAD+ oxidoreductase (A-specific) (EAR7M8x), EC 1.3.1.9
   7-methyl-trans-oct-2-enoyl-ACP + H+ + NADH => 7-methyl-octanoyl-ACP + NAD+  (cytosol)
   Genes: SEEE6297_RS28960

53. 7-methyl-octanoyl-ACPmalonyl-[acyl-carrier-protein] C-acyltransferase (decarboxylating) (3OAS7M8), EC 2.3.1.41
   7-methyl-octanoyl-ACP + H+ + Malonyl-[acyl-carrier protein] => 9-methyl-3-oxo-decanoyl-ACP + acyl carrier protein + CO2  (cytosol)
   Genes: SEEE6297_RS26230 and SEEE6297_RS26210

54. 9-methyl-3-oxo-decanoyl-ACPNADP+ oxidoreductase (3OAR9M10), EC 1.1.1.100
   9-methyl-3-oxo-decanoyl-ACP + H+ + NADPH <=> 9-methyl-3-hydroxy-decanoyl-ACP + NADP+  (cytosol)
   Genes: SEEE6297_RS26220

55. 9-methyl-3-hydroxy-decanoyl-ACP hydro-lyase (3HAD9M10), EC 4.2.1.59
   9-methyl-3-hydroxy-decanoyl-ACP => 9-methyl-trans-dec-2-enoyl-ACP + H2O  (cytosol)

56. 9-methyl-trans-dec-2-enoyl-ACPNAD+ oxidoreductase (A-specific) (EAR9M10x), EC 1.3.1.9
   9-methyl-trans-dec-2-enoyl-ACP + H+ + NADH => 9-methyl-decanoyl-ACP + NAD+  (cytosol)
   Genes: SEEE6297_RS28960

57. 9-methyl-decanoyl-ACPmalonyl-[acyl-carrier-protein] C-acyltransferase (decarboxylating) (3OAS9M10), EC 2.3.1.41
   9-methyl-decanoyl-ACP + H+ + Malonyl-[acyl-carrier protein] => 11-methyl-3-oxo-dodecanoyl-ACP + acyl carrier protein + CO2  (cytosol)
   Genes: SEEE6297_RS26210 and SEEE6297_RS26230

58. 11-methyl-3-oxo-dodecanoyl-ACPNADP+ oxidoreductase (3OAR11M12), EC 1.1.1.100
   11-methyl-3-oxo-dodecanoyl-ACP + H+ + NADPH <=> 11-methyl-3-hydroxy-dodecanoyl-ACP + NADP+  (cytosol)
   Genes: SEEE6297_RS26220

59. 11-methyl-3-hydroxy-dodecanoyl-ACP hydro-lyase (3HAD11M12), EC 4.2.1.59
   11-methyl-3-hydroxy-dodecanoyl-ACP => 11-methyl-trans-dodec-2-enoyl-ACP + H2O  (cytosol)

60. 11-methyl-trans-dodec-2-enoyl-ACPNAD+ oxidoreductase (A-specific) (EAR11M12x), EC 1.3.1.9
   11-methyl-trans-dodec-2-enoyl-ACP + H+ + NADH => 11-methyl-dodecanoyl-ACP + NAD+  (cytosol)
   Genes: SEEE6297_RS28960

61. 4-methyl-3-oxo-hexanoyl-ACPmalonyl-[acyl-carrier-protein] C-acyltransferase (decarboxylating) (3OAS4M3O6), EC 2.3.1.41
   2-methylbutanoyl-ACP,2-methylbutyryl-ACP + H+ + Malonyl-[acyl-carrier protein] => 4-methyl-3-oxo-hexanoyl-ACP + acyl carrier protein + CO2  (cytosol)
   Genes: SEEE6297_RS26230 and SEEE6297_RS26210

62. 4-methyl-3-oxo-hexanoyl-ACPNADP+ oxidoreductase (3OAR4M6), EC 1.1.1.100
   4-methyl-3-oxo-hexanoyl-ACP + H+ + NADPH <=> 4-methyl-3-hydroxy-hexanoyl-ACP + NADP+  (cytosol)
   Genes: SEEE6297_RS26220

63. 4-methyl-3-hydroxy-hexanoyl-ACP hydro-lyase (3HAD4M6), EC 4.2.1.59
   4-methyl-3-hydroxy-hexanoyl-ACP => 4-methyl-trans-hex-2-enoyl-ACP + H2O  (cytosol)

64. 4-methyl-trans-hex-2-enoyl-ACPNAD+ oxidoreductase (A-specific) (EAR4M6x), EC 1.3.1.9
   4-methyl-trans-hex-2-enoyl-ACP + H+ + NADH => 4-methyl-hexanoyl-ACP + NAD+  (cytosol)
   Genes: SEEE6297_RS28960

65. 4-methyl-hexanoyl-ACPmalonyl-[acyl-carrier-protein] C-acyltransferase (decarboxylating) (3OAS4M6), EC 2.3.1.41
   4-methyl-hexanoyl-ACP + H+ + Malonyl-[acyl-carrier protein] => 6-methyl-3-oxo-octanoyl-ACP + acyl carrier protein + CO2  (cytosol)
   Genes: SEEE6297_RS26230 and SEEE6297_RS26210

66. 6-methyl-3-oxo-octanoyl-ACPNADP+ oxidoreductase (3OAR6M8), EC 1.1.1.100
   6-methyl-3-oxo-octanoyl-ACP + H+ + NADPH <=> 6-methyl-3-hydroxy-octanoyl-ACP + NADP+  (cytosol)
   Genes: SEEE6297_RS26220

67. 6-methyl-3-hydroxy-octanoyl-ACP hydro-lyase (3HAD6M8), EC 4.2.1.59
   6-methyl-3-hydroxy-octanoyl-ACP => 6-methyl-trans-oct-2-enoyl-ACP + H2O  (cytosol)

68. 6-methyl-trans-oct-2-enoyl-ACPNAD+ oxidoreductase (A-specific) (EAR6M8x), EC 1.3.1.9
   6-methyl-trans-oct-2-enoyl-ACP + H+ + NADH => 6-methyl-octanoyl-ACP + NAD+  (cytosol)
   Genes: SEEE6297_RS28960

69. 6-methyl-octanoyl-ACPmalonyl-[acyl-carrier-protein] C-acyltransferase (decarboxylating) (3OAS6M8), EC 2.3.1.41
   6-methyl-octanoyl-ACP + H+ + Malonyl-[acyl-carrier protein] => 8-methyl-3-oxo-decanoyl-ACP + acyl carrier protein + CO2  (cytosol)
   Genes: SEEE6297_RS26210 and SEEE6297_RS26230

70. 8-methyl-3-oxo-decanoyl-ACPNADP+ oxidoreductase (3OAR8M10), EC 1.1.1.100
   8-methyl-3-oxo-decanoyl-ACP + H+ + NADPH <=> 8-methyl-3-hydroxy-decanoyl-ACP + NADP+  (cytosol)
   Genes: SEEE6297_RS26220

71. 8-methyl-3-hydroxy-decanoyl-ACP hydro-lyase (3HAD8M10), EC 4.2.1.59
   8-methyl-3-hydroxy-decanoyl-ACP => 8-methyl-trans-dec-2-enoyl-ACP + H2O  (cytosol)

72. 8-methyl-trans-dec-2-enoyl-ACPNAD+ oxidoreductase (A-specific) (EAR8M10x), EC 1.3.1.9
   8-methyl-trans-dec-2-enoyl-ACP + H+ + NADH => 8-methyl-decanoyl-ACP + NAD+  (cytosol)
   Genes: SEEE6297_RS28960

73. 8-methyl-decanoyl-ACPmalonyl-[acyl-carrier-protein] C-acyltransferase (decarboxylating) (3OAS8M10), EC 2.3.1.41
   8-methyl-decanoyl-ACP + H+ + Malonyl-[acyl-carrier protein] => 10-methyl-3-oxo-dodecanoyl-ACP + acyl carrier protein + CO2  (cytosol)
   Genes: SEEE6297_RS26230 and SEEE6297_RS26210

74. 10-methyl-3-oxo-dodecanoyl-ACPNADP+ oxidoreductase (3OAR10M12), EC 1.1.1.100
   10-methyl-3-oxo-dodecanoyl-ACP + H+ + NADPH <=> 10-methyl-3-hydroxy-dodecanoyl-ACP + NADP+  (cytosol)
   Genes: SEEE6297_RS26220

75. 10-methyl-3-hydroxy-dodecanoyl-ACP hydro-lyase (3HAD10M12), EC 4.2.1.59
   10-methyl-3-hydroxy-dodecanoyl-ACP => 10-methyl-trans-dodec-2-enoyl-ACP + H2O  (cytosol)

76. 10-methyl-trans-dodec-2-enoyl-ACPNAD+ oxidoreductase (A-specific) (EAR10M12x), EC 1.3.1.9
   10-methyl-trans-dodec-2-enoyl-ACP + H+ + NADH => 10-methyl-dodecanoyl-ACP + NAD+  (cytosol)
   Genes: SEEE6297_RS28960

77. 4-methyl-pentanoyl-ACPmalonyl-[acyl-carrier-protein] C-acyltransferase (decarboxylating) (3OAS4M5), EC 2.3.1.41
   4-methyl-pentanoyl-ACP + H+ + Malonyl-[acyl-carrier protein] => 6-methyl-3-oxo-heptanoyl-ACP + acyl carrier protein + CO2  (cytosol)
   Genes: SEEE6297_RS26230 and SEEE6297_RS26210

78. 6-methyl-3-oxo-heptanoyl-ACPNADP+ oxidoreductase (3OAR6M7), EC 1.1.1.100
   6-methyl-3-oxo-heptanoyl-ACP + H+ + NADPH <=> 6-methyl-3-hydroxy-heptanoyl-ACP + NADP+  (cytosol)
   Genes: SEEE6297_RS26220

79. 3-oxoacyl-[acyl-carrier-protein] synthase (n-C6:0) (3OAS60), EC 2.3.1.41
   Butyryl-ACP (n-C4:0ACP) + H+ + Malonyl-[acyl-carrier protein] => 3-Oxohexanoyl-[acyl-carrier protein] + acyl carrier protein + CO2  (cytosol)
   Genes: (SEEE6297_RS26210 and SEEE6297_RS26230) or SEEE6297_RS34260

80. 3-oxoacyl-[acyl-carrier-protein] reductase (n-C6:0) (3OAR60), EC 1.1.1.100
   3-Oxohexanoyl-[acyl-carrier protein] + H+ + NADPH <=> (R)-3-Hydroxyhexanoyl-[acyl-carrier protein] + NADP+  (cytosol)
   Genes: SEEE6297_RS26220

81. 3-hydroxyacyl-[acyl-carrier-protein] dehydratase (n-C6:0) (3HAD60), EC 4.2.1.59
   (R)-3-Hydroxyhexanoyl-[acyl-carrier protein] => H2O + trans-Hex-2-enoyl-[acyl-carrier protein]  (cytosol)

82. enoyl-[acyl-carrier-protein] reductase (NADH) (n-C6:0) (EAR60x), EC 1.3.1.9
   H+ + NADH + trans-Hex-2-enoyl-[acyl-carrier protein] => Hexanoyl-ACP (n-C6:0ACP) + NAD+  (cytosol)
   Genes: SEEE6297_RS28960

83. 3-oxoacyl-[acyl-carrier-protein] synthase (n-C8:0) (3OAS80), EC 2.3.1.41
   H+ + Hexanoyl-ACP (n-C6:0ACP) + Malonyl-[acyl-carrier protein] => 3-Oxooctanoyl-[acyl-carrier protein] + acyl carrier protein + CO2  (cytosol)
   Genes: (SEEE6297_RS26210 and SEEE6297_RS26230) or SEEE6297_RS34260

84. 3-oxoacyl-[acyl-carrier-protein] reductase (n-C8:0) (3OAR80), EC 1.1.1.100
   3-Oxooctanoyl-[acyl-carrier protein] + H+ + NADPH <=> (R)-3-Hydroxyoctanoyl-[acyl-carrier protein] + NADP+  (cytosol)
   Genes: SEEE6297_RS26220

85. 3-hydroxyacyl-[acyl-carrier-protein] dehydratase (n-C8:0) (3HAD80), EC 4.2.1.59
   (R)-3-Hydroxyoctanoyl-[acyl-carrier protein] => H2O + trans-Oct-2-enoyl-[acyl-carrier protein]  (cytosol)

86. enoyl-[acyl-carrier-protein] reductase (NADH) (n-C8:0) (EAR80x), EC 1.3.1.9
   H+ + NADH + trans-Oct-2-enoyl-[acyl-carrier protein] => NAD+ + Octanoyl-ACP (n-C8:0ACP)  (cytosol)
   Genes: SEEE6297_RS28960

87. 6-methyl-heptanoyl-ACPmalonyl-[acyl-carrier-protein] C-acyltransferase (decarboxylating) (3OAS6M7), EC 2.3.1.41
   6-methyl-heptanoyl-ACP + H+ + Malonyl-[acyl-carrier protein] => 8-methyl-3-oxo-nonanoyl-ACP + acyl carrier protein + CO2  (cytosol)
   Genes: SEEE6297_RS26230 and SEEE6297_RS26210

88. 8-methyl-3-oxo-nonanoyl-ACPNADP+ oxidoreductase (3OAR8M9), EC 1.1.1.100
   8-methyl-3-oxo-nonanoyl-ACP + H+ + NADPH <=> 8-methyl-3-hydroxy-nonanoyl-ACP + NADP+  (cytosol)
   Genes: SEEE6297_RS26220

89. 8-methyl-nonanoyl-ACPmalonyl-[acyl-carrier-protein] C-acyltransferase (decarboxylating) (3OAS8M9), EC 2.3.1.41
   8-methyl-nonanoyl-ACP + H+ + Malonyl-[acyl-carrier protein] => 10-methyl-3-oxo-undecanoyl-ACP + acyl carrier protein + CO2  (cytosol)
   Genes: SEEE6297_RS26210 and SEEE6297_RS26230

90. 10-methyl-3-oxo-undecanoyl-ACPNADP+ oxidoreductase (3OAR10M11), EC 1.1.1.100
   10-methyl-3-oxo-undecanoyl-ACP + H+ + NADPH <=> 10-methyl-3-hydroxy-undecanoyl-ACP + NADP+  (cytosol)
   Genes: SEEE6297_RS26220

91. beta-ketoacyl-ACP synthase (KAS14), EC 2.3.1.41
   Acetyl-ACP + H+ + Malonyl-[acyl-carrier protein] => acyl carrier protein + Acetoacetyl-ACP + CO2  (cytosol)
   Genes: (SEEE6297_RS26210 and SEEE6297_RS26230) or SEEE6297_RS34260

92. 3-oxoacyl-[acyl-carrier-protein] reductase (n-C4:0) (3OAR40), EC 1.1.1.100
   Acetoacetyl-ACP + H+ + NADPH <=> (3R)-3-Hydroxyacyl-[acyl-carrier protein] + NADP+  (cytosol)
   Genes: SEEE6297_RS26220

93. 3-hydroxyacyl-[acyl-carrier-protein] dehydratase (n-C4:0) (3HAD40), EC 4.2.1.59
   (3R)-3-Hydroxyacyl-[acyl-carrier protein] => But-2-enoyl-[acyl-carrier protein] + H2O  (cytosol)

94. enoyl-[acyl-carrier-protein] reductase (NADH) (n-C4:0) (EAR40x), EC 1.3.1.9
   But-2-enoyl-[acyl-carrier protein] + H+ + NADH => Butyryl-ACP (n-C4:0ACP) + NAD+  (cytosol)
   Genes: SEEE6297_RS28960

95. 12-methyl-trans-tridec-2-enoyl-ACPNAD+ oxidoreductase (A-specific) (EAR12M13x), EC 1.3.1.9
   12-methyl-trans-tridec-2-enoyl-ACP + H+ + NADH => 12-methyl-tridecanoyl-ACP + NAD+  (cytosol)
   Genes: SEEE6297_RS28960

96. 14-methyl-trans-pentadec-2-enoyl-ACPNAD+ oxidoreductase (A-specific) (EAR14M15x), EC 1.3.1.9
   14-methyl-trans-pentadec-2-enoyl-ACP + H+ + NADH => 14-methyl-pentadecanoyl-ACP + NAD+  (cytosol)
   Genes: SEEE6297_RS28960

97. 4-methyl-trans-pent-2-enoyl-ACPNAD+ oxidoreductase (A-specific) (EAR4M5x), EC 1.3.1.9
   4-methyl-trans-pent-2-enoyl-ACP + H+ + NADH => 4-methyl-pentanoyl-ACP + NAD+  (cytosol)
   Genes: SEEE6297_RS28960

98. 6-methyl-trans-hept-2-enoyl-ACPNAD+ oxidoreductase (A-specific) (EAR6M7x), EC 1.3.1.9
   6-methyl-trans-hept-2-enoyl-ACP + H+ + NADH => 6-methyl-heptanoyl-ACP + NAD+  (cytosol)
   Genes: SEEE6297_RS28960

99. 8-methyl-trans-non-2-enoyl-ACPNAD+ oxidoreductase (A-specific) (EAR8M9x), EC 1.3.1.9
   8-methyl-trans-non-2-enoyl-ACP + H+ + NADH => 8-methyl-nonanoyl-ACP + NAD+  (cytosol)
   Genes: SEEE6297_RS28960

100. 3-hydroxyacyl-CoA dehydratase (3-hydroxyisobutyryl-CoA) (ECOAH12), EC 4.2.1.17
   2-Methylprop-2-enoyl-CoA + H2O => (S)-3-Hydroxyisobutyryl-CoA  (cytosol)
   Genes: SEEE6297_RS27900

101. 2-Methylprop-2-enoyl-CoA (2-Methylbut-2-enoyl-CoA) (ECOAH9), EC 4.2.1.17
   2-methylcrotonoyl-CoA(4-) + H2O <=> (2S,3S)-3-hydroxy-2-methylbutanoyl-CoA(4-)  (cytosol)
   Genes: SEEE6297_RS27900

102. 3-hydroxyacyl-CoA dehydrogenase (2-Methylacetoacetyl-CoA) (HACD9), EC 1.1.1.35
   (2S,3S)-3-hydroxy-2-methylbutanoyl-CoA(4-) + NAD+ <=> 2-methylacetoacetyl-CoA(4-) + H+ + NADH  (cytosol)
   Genes: unknown gene and SEEE6297_RS27900

103. Fatty-Acid- Coenzyme A Ligase (Tetradecanoate) (FACOAL140i), EC 6.2.1.3
   ATP + CoA + tetradecanoate (n-C14:0) => AMP + Diphosphate + Tetradecanoyl-CoA (n-C14:0CoA)  (cytosol)
   Genes: SEEE6297_RS37420

104. C160 Fatty Acid Activation (FACOAL160i), EC 6.2.1.3
   ATP + CoA + Hexadecanoate (n-C16:0) => AMP + Palmitoyl-CoA (n-C16:0CoA) + Diphosphate  (cytosol)
   Genes: SEEE6297_RS37420

105. Fatty-Acid- Coenzyme A Ligase (Hexadecenoate) (FACOAL161)
   ATP + CoA + Hexadecenoate (n-C16:1) <=> AMP + Hexadecenoyl-CoA (n-C16:1CoA) + Diphosphate  (cytosol)
   Genes: SEEE6297_RS37420

106. C180 Fatty Acid Activation (FACOAL180i), EC 6.2.1.3
   ATP + CoA + octadecanoate (n-C18:0) => AMP + Diphosphate + Stearoyl-CoA (n-C18:0CoA)  (cytosol)
   Genes: SEEE6297_RS37420

107. C181 Fatty Acid Activation (FACOAL181i), EC 6.2.1.3
   ATP + CoA + octadecenoate (n-C18:1) => AMP + Octadecenoyl-CoA (n-C18:1CoA) + Diphosphate  (cytosol)
   Genes: SEEE6297_RS37420

108. fatty-acid--CoA ligase (ANTEISO15) (FACOALAI15), EC 6.2.1.3
   ATP + CoA + Fatty acid (Anteiso-C15:0) <=> fa4coa,Anteiso-C15:0 CoA Anteisopentadecanoyl-CoA + AMP + Diphosphate  (cytosol)
   Genes: SEEE6297_RS37420

109. fatty-acid--CoA ligase (ANTEISO17) (FACOALAI17), EC 6.2.1.3
   ATP + CoA + Fatty acid (Anteiso-C17:0) <=> fa12coa,Anteiso-C17:0 CoA Anteisoheptadecanoyl-CoA + AMP + Diphosphate  (cytosol)
   Genes: SEEE6297_RS37420

110. fatty-acid--CoA ligase (ISO14) (FACOALI14), EC 6.2.1.3
   ATP + CoA + Fatty acid (Iso-C14:0) <=> AMP + fa1coa,Iso-C14:0 CoA Isotetradecanoyl-CoA + Diphosphate  (cytosol)
   Genes: SEEE6297_RS37420

111. fatty-acid--CoA ligase (ISO15) (FACOALI15), EC 6.2.1.3
   ATP + CoA + Fatty acid (Iso-C15:0) <=> AMP + fa3coa,Iso-C15:0 CoA Isopentadecanoyl-CoA + Diphosphate  (cytosol)
   Genes: SEEE6297_RS37420

112. fatty-acid--CoA ligase (ISO16) (FACOALI16), EC 6.2.1.3
   ATP + CoA + Fatty acid (iso-C16:0) <=> AMP + fa6coa,Iso-C16:0 CoA Isohexadecanoyl-CoA + Diphosphate  (cytosol)
   Genes: SEEE6297_RS37420

113. fatty-acid--CoA ligase (ISO17) (FACOALI17), EC 6.2.1.3
   ATP + CoA + Fatty acid (Iso-C17:0) <=> AMP + fa11coa, Iso-C17:0 CoA Isoheptadecanoyl-CoA + Diphosphate  (cytosol)
   Genes: SEEE6297_RS37420

114. 3-hydroxyacyl-CoA dehydrogenase (acetoacetyl-CoA) (HACD1), EC 1.1.1.35
   Acetoacetyl-CoA + H+ + NADH <=> (S)-3-hydroxybutanoyl-CoA(4-) + NAD+  (cytosol)
   Genes: SEEE6297_RS27900 and unknown gene

115. 3-hydroxyacyl-CoA dehydratase (3-hydroxybutanoyl-CoA) (ECOAH1), EC 4.2.1.17
   (S)-3-hydroxybutanoyl-CoA(4-) <=> crotonoyl-CoA(4-) + H2O  (cytosol)
   Genes: SEEE6297_RS27900

116. 3-hydroxyacyl-CoA dehydrogenase (3-oxohexanoyl-CoA) (HACD2), EC 1.1.1.35
   3-Oxohexanoyl-CoA + H+ + NADH <=> (S)-3-Hydroxyhexanoyl-CoA + NAD+  (cytosol)
   Genes: SEEE6297_RS27900 and unknown gene

117. 3-hydroxyacyl-CoA dehydrogenase (3-oxooctanoyl-CoA) (HACD3), EC 1.1.1.35
   3-Oxooctanoyl-CoA + H+ + NADH <=> (S)-3-Hydroxyoctanoyl-CoA + NAD+  (cytosol)
   Genes: SEEE6297_RS27900 and unknown gene

118. 3-hydroxyacyl-CoA dehydratase (3-hydroxyoctanoyl-CoA) (ECOAH3), EC 4.2.1.17
   (S)-3-Hydroxyoctanoyl-CoA <=> H2O + trans-Oct-2-enoyl-CoA  (cytosol)
   Genes: SEEE6297_RS27900

119. 3-hydroxyacyl-CoA dehydrogenase (3-oxodecanoyl-CoA) (HACD4), EC 1.1.1.35
   3-Oxodecanoyl-CoA + H+ + NADH <=> (S)-3-Hydroxydecanoyl-CoA + NAD+  (cytosol)
   Genes: SEEE6297_RS27900 and unknown gene

120. 3-hydroxyacyl-CoA dehydratase (3-hydroxydecanoyl-CoA) (ECOAH4), EC 4.2.1.17
   (S)-3-Hydroxydecanoyl-CoA <=> trans-Dec-2-enoyl-CoA + H2O  (cytosol)
   Genes: SEEE6297_RS27900

121. 3-hydroxyacyl-CoA dehydrogenase (3-oxododecanoyl-CoA) (HACD5), EC 1.1.1.35
   3-Oxododecanoyl-CoA + H+ + NADH <=> (S)-3-Hydroxydodecanoyl-CoA + NAD+  (cytosol)
   Genes: unknown gene and SEEE6297_RS27900

122. 3-hydroxyacyl-CoA dehydratase (3-hydroxydodecanoyl-CoA) (ECOAH5), EC 4.2.1.17
   (S)-3-Hydroxydodecanoyl-CoA <=> trans-Dodec-2-enoyl-CoA + H2O  (cytosol)
   Genes: SEEE6297_RS27900

123. 3-hydroxyacyl-CoA dehydrogenase (3-oxotetradecanoyl-CoA) (HACD6), EC 1.1.1.35
   3-Oxotetradecanoyl-CoA + H+ + NADH <=> (S)-3-Hydroxytetradecanoyl-CoA + NAD+  (cytosol)
   Genes: SEEE6297_RS27900 and unknown gene

124. 3-hydroxyacyl-CoA dehydratase (3-hydroxytetradecanoyl-CoA) (ECOAH6), EC 4.2.1.17
   (S)-3-Hydroxytetradecanoyl-CoA <=> H2O + trans-Tetradec-2-enoyl-CoA  (cytosol)
   Genes: SEEE6297_RS27900

125. 3-hydroxyacyl-CoA dehydrogenase (3-oxohexadecanoyl-CoA) (HACD7), EC 1.1.1.35
   3-oxopalmitoyl-CoA(4-) + H+ + NADH <=> (S)-3-Hydroxyhexadecanoyl-CoA + NAD+  (cytosol)
   Genes: SEEE6297_RS27900 and unknown gene

126. 3-hydroxyacyl-CoA dehydratase (3-hydroxyhexadecanoyl-CoA) (ECOAH7), EC 4.2.1.17
   (S)-3-Hydroxyhexadecanoyl-CoA <=> H2O + trans-Hexadec-2-enoyl-CoA  (cytosol)
   Genes: SEEE6297_RS27900

127. 3-hydroxyadipyl-CoA dehydrogenase (NADH) (HADPCOADH3), EC 1.1.1.35
   (3S)-3-Hydroxyadipyl-CoA + NAD+ => H+ + NADH + 3-Oxoadipyl-CoA  (cytosol)
   Genes: unknown gene and SEEE6297_RS27900

Genes: SEEE6297_RS26220, SEEE6297_RS26210, SEEE6297_RS26230, SEEE6297_RS34260, SEEE6297_RS28960, SEEE6297_RS27900, SEEE6297_RS37420